One subsystem of Model Exported from COBRA Toolbox (emilpaulitz/PCM), a genome-scale metabolic model of an organism or community that the file does not name: 5 reactions and 2 genes.

reaction | equation | compartment | EC | gene rule | PMID
phytyl-diphosphate:2-carboxy-1,4-naphthoquinone phytyltransferase | [PR010401] Phytyl_diphosphate + 2-Carboxy-1,4-naphthoquinone -> Diphosphate, Pyrophosphate + 2-Phytyl-1,4-naphthoquinone + CO2, carbon dioxide | chloroplast | - | - | -
NADPH:demethylphylloquinone oxidoreductase | NADPH + H+, proton + 2-Phytyl-1,4-naphthoquinone -> NADP+ + Demethylphylloquinol | chloroplast | - | ATAre_6_5G17480 | -
S-adenosyl-L-methionine:2-phytyl-1,4-naphthoquinol C-methyltransferase | Demethylphylloquinol + S-Adenosylmethionine -> H+, proton + Phylloquinol + Adenosylhomocysteine | chloroplast | - | ATAre_6_1G31540 | -
S-adenosyl-L-methionine:2-phytyl-1,4-naphthoquinol C-methyltransferase (reversible) | H+, proton + Phylloquinol + Adenosylhomocysteine -> Demethylphylloquinol + S-Adenosylmethionine | chloroplast | - | ATAre_6_1G31540 | -
NADPH:demethylphylloquinone oxidoreductase (reversible) | NADP+ + Demethylphylloquinol -> NADPH + H+, proton + 2-Phytyl-1,4-naphthoquinone | chloroplast | - | ATAre_6_5G17480 | -

Subsystem: MetaCyc:phylloquinol biosynthesis